EMBL GEMs Klebsiella pneumoniae subsp pneumoniae HS11286: Aromatic Compound degradation
Organism: Klebsiella pneumoniae subsp pneumoniae HS11286
3 reactions and 2 genes.
The model file names no subsystems; reactions are grouped by the subsystem or pathway that their identifiers have in BiGG, VMH, KEGG or MetaCyc, so a group may be only a fragment of its pathway.

- 4 H+ + Succinyl-CoA + Benzoate <=> Succinate + Benzoyl-CoA in the cytosol. Succinyl:benzoate CoA transferase, encoded by YP_005228279.1.
- 4-Hydroxybenzoate + Succinyl-CoA <=> Succinate + 4 hydroxybenoyl CoA in the cytosol. Succinyl:4-hydroxybenzoate CoA transferase, encoded by YP_005228279.1.
- H2O + Nicotinamide adenine dinucleotide + 4-Hydroxybenzaldehyde => 4-Hydroxybenzoate + 2 H+ + Nicotinamide adenine dinucleotide - reduced in the cytosol. VNDH 2 (EC 1.2.1.64), encoded by YP_005227193.1.